Glycine, serine and threonine metabolism in Staphylococcus aureus subsp. aureus ST398
Subsystem of 523796.83 (emmamglass/PATHGENN), a genome-scale metabolic model of Staphylococcus aureus subsp. aureus ST398. It holds 28 reactions and 33 genes.
The model file names no subsystems; reactions are grouped by the subsystem or pathway that their identifiers have in BiGG, VMH, KEGG or MetaCyc, so a group may be only a fragment of its pathway.
The model names genes by KEGG entries, such as sud:ST398NM01_1776. These are probably homologs, not this organism's own genes.

reaction | equation | compartment | EC | gene rule | PMID
rxn31801_c: Phosphoglycerate Dehydrogenase | 3-Phosphoglycerate + NAD ⇌ 3-Phosphonooxypyruvate + NADH + H+ | cytosol | 1.1.1.95 | sud:ST398NM01_1776 | -
rxn38153_c: ATP:L-homoserine O-phosphotransferase | L-Homoserine + ATP → O-Phospho-L-homoserine + ADP + H+ | cytosol | 2.7.1.39 | suu:M013TW_1278 | -
rxn31088_c: O-Phospho-L-homoserine phospho-lyase (adding water) | H2O + O-Phospho-L-homoserine → Phosphate + L-Threonine | cytosol | 4.2.3.1, 4.2.99.2 | sud:ST398NM01_1331 or cfm:BJL90_20215 | -
rxn33043_c: L-Threonine:NAD+ oxidoreductase | L-Threonine + NAD ⇌ L-2-Amino-acetoacetate + NADH + H+ | cytosol | 1.1.1.103 | spib:G8759_17270 | -
rxn35211_c: Acetyl-Coa:Glycine C-Acetyltransferase | Acetyl-CoA + Glycine ⇌ CoA + L-2-Amino-acetoacetate | cytosol | 2.3.1.29 | sud:ST398NM01_0625 | -
rxn30143_c: L-serine dehydratase | L-Threonine → NH3 + 2-Oxobutyrate | cytosol | 4.3.1.19 | pbf:CFX0092_A0351 or sug:SAPIG2100 or sam:MW1327 | -
rxn35214_c: Threonine Aldolase | L-Threonine ⇌ Glycine + Acetaldehyde | cytosol | 4.1.2.5 | sam:MW1203 | -
rxn38130_c: 5,10-Methylenetetrahydrofolate:glycine hydroxymethyltransferase | L-Serine + Tetrahydrofolate ⇌ H2O + Glycine + 5-10-Methylenetetrahydrofolate | cytosol | 2.1.2.1 | sud:ST398NM01_2155 | -
rxn38981_c: Rxn0-5234.M.Chlamyexp.L-Allo-Threonine | L-Allothreonine ⇌ Glycine + Acetaldehyde | cytosol | 4.1.2.48, 4.1.2.49, 4.1.2.5 | sam:MW1203 | -
rxn30384_c: Glycine-Cleavage Complex (Lipoylprotein), Mitochondrial | Glycine + H+ + Lipoylprotein ⇌ CO2 + S-Aminomethyldihydrolipoylprotein | cytosol | 1.4.4.2 | sug:SAPIG1601 or sug:SAPIG1600 | -
rxn06600_c: S-Aminomethyldihydrolipoylprotein:(6S)-Tetrahydrofolate Aminomethyltransferase (Ammonia-Forming) | S-Aminomethyldihydrolipoylprotein + Tetrahydrofolate ⇌ NH3 + 5-10-Methylenetetrahydrofolate + Dihydrolipolprotein | cytosol | 2.1.2.10 | sau:SA1367 | -
rxn30386_c: dihydrolipoylprotein:NAD+ oxidoreductase | Dihydrolipolprotein + NAD ⇌ Lipoylprotein + NADH + H+ | cytosol | 1.8.1.4 | sau:SA0946 or sud:ST398NM01_1584 | -
rxn35212_c: Glycine Transaminase | L-Glutamate + Glyoxalate ⇌ 2-Oxoglutarate + Glycine | cytosol | 2.6.1.4, 2.6.1.44 | zdf:AN401_02935 | -
rxn33134_c: Serine--Glyoxylate Aminotransferase | Glyoxalate + L-Serine ⇌ Glycine + Hydroxypyruvate | cytosol | 2.6.1.45 | zdf:AN401_02935 | -
rxn27943_c: D-Glycerate Dehydrogenase | NAD + Glycerate ⇌ Hydroxypyruvate + NADH + H+ | cytosol | 1.1.1.26, 1.1.1.29, 1.1.1.81 | sud:ST398NM01_0913 or sar:SAR2389 or bpf:BpOF4_16080 | -
rxn33642_c: Serine--Pyruvate Aminotransferase | Pyruvate + L-Serine ⇌ L-Alanine + Hydroxypyruvate | cytosol | 2.6.1.51 | zdf:AN401_02935 | -
rxn38885_c: D-Glycerate Dehydrogenase | NADP + Glycerate ⇌ NADPH + H+ + Hydroxypyruvate | cytosol | 1.1.1.79, 1.1.1.81 | bpf:BpOF4_16080 | -
rxn33507_c: Cystathionine gamma-lyase | Cystathionine + H2O → NH3 + L-Cysteine + 2-Oxobutyrate | cytosol | 4.4.1.1 | sug:SAPIG0526 | -
rxn32961_c: L-Serine Ammonia-Lyase | L-Serine → NH3 + Pyruvate | cytosol | 4.2.1.13, 4.3.1.17, 4.3.1.19 | pbf:CFX0092_A0351 or sug:SAPIG2100 or sam:MW1327 or sau:SA2318 or sau:SA2319 | -
rxn16641_c: R09800 | Ectoine + H2O ⇌ (2S)-2-acetamido-4-aminobutanoate | cytosol | 3.5.4.44 | bco:Bcell_3360 | -
rxn27728_c: Betaine-Aldehyde Dehydrogenase | Betaine aldehyde + H2O + NAD ⇌ BET + NADH + 2 H+ | cytosol | 1.2.1.8 | sud:ST398NM01_2660 | -
rxn33145_c: P-Cumic Alcohol:Nadp+ Oxidoreductase | H2O + NADP + Betaine aldehyde ⇌ NADPH + 2 H+ + BET | cytosol | 1.2.1.8 | sud:ST398NM01_2660 | -
rxn27724_c: Aspartate Kinase | ATP + L-Aspartate ⇌ ADP + 4-Phospho-L-aspartate | cytosol | 2.7.2.4 | sud:ST398NM01_1329 or sud:ST398NM01_1394 | -
rxn33374_c: Aspartate-Semialdehyde Dehydrogenase | 4-Phospho-L-aspartate + NADPH + H+ ⇌ L-Aspartate4-semialdehyde + NADP + Phosphate | cytosol | 1.2.1.11 | sau:SA1226 or kci:CKCE_0405 | -
rxn27933_c: Homoserine Dehydrogenase | NAD + L-Homoserine ⇌ NADH + H+ + L-Aspartate4-semialdehyde | cytosol | 1.1.1.3 | sau:SA1164 | -
rxn27932_c: Homoserine Dehydrogenase | NADP + L-Homoserine ⇌ NADPH + H+ + L-Aspartate4-semialdehyde | cytosol | 1.1.1.3 | sau:SA1164 | -
rxn01142_c: Creatine amidinohydrolase | Creatine + H2O → Sarcosine + Urea | cytosol | 3.5.3.3 | mamo:A6B35_32655 | -
rxn33994_c: Tryptophan Synthase | L-Serine + Indoleglycerol phosphate ⇌ H2O + L-Tryptophan + Glyceraldehyde3-phosphate | cytosol | 4.2.1.20 | sud:ST398NM01_1373 or sug:SAPIG1374 | -

Genes: sau:SA1226, kci:CKCE_0405, sud:ST398NM01_1776, spib:G8759_17270, suu:M013TW_1278, sud:ST398NM01_1331, cfm:BJL90_20215, sud:ST398NM01_0625, sug:SAPIG0526, pbf:CFX0092_A0351, sug:SAPIG2100, sam:MW1327, sau:SA2318, sau:SA2319, sau:SA0946, sud:ST398NM01_1584, bco:Bcell_3360, sud:ST398NM01_2660, sud:ST398NM01_0913, sar:SAR2389, bpf:BpOF4_16080, sud:ST398NM01_1329, sud:ST398NM01_1394, sau:SA1367, sau:SA1164, mamo:A6B35_32655, sud:ST398NM01_1373, sug:SAPIG1374, sud:ST398NM01_2155, sam:MW1203, sug:SAPIG1601, sug:SAPIG1600, zdf:AN401_02935